Cofactor and Prosthetic Group Biosynthesis in an organism or community that the file does not name
Subsystem of iEco1301_UTI89 (cslavenc/allofbiologyateth), a genome-scale metabolic model of an organism or community that the file does not name. It holds 164 reactions and 146 genes.

- Coenzyme A + apoprotein -> H+ + acyl carrier protein + Adenosine 3',5'-bisphosphate in the cytosol. acyl-carrier protein synthase (EC 2.7.8.7), encoded by (UTI89_C2928) or (UTI89_C4028).
- L-Glutamine + chorismate -> L-Glutamate + 4-amino-4-deoxychorismate in the cytosol. 4-amino-4-deoxychorismate synthase, encoded by UTI89_C2029 and UTI89_C3895.
- 4-amino-4-deoxychorismate -> H+ + Pyruvate + 4-Aminobenzoate in the cytosol. 4-aminobenzoate synthase, encoded by UTI89_C1232.
- 6-hydroxymethyl-dihydropterin pyrophosphate + 4-Aminobenzoate -> Dihydropteroate + Diphosphate in the cytosol. dihydropteroate synthase (EC 2.5.1.15), encoded by UTI89_C3644.
- Dihydropteroate + ATP + L-Glutamate -> 7,8-Dihydrofolate + H+ + Phosphate + ADP in the cytosol. dihydrofolate synthase (EC 6.3.2.12), encoded by UTI89_C2629.
- 7,8-Dihydrofolate + H+ + Nicotinamide adenine dinucleotide phosphate - reduced <-> Nicotinamide adenine dinucleotide phosphate + 5,6,7,8-Tetrahydrofolate in the cytosol. dihydrofolate reductase (EC 1.5.1.3), encoded by (UTI89_C0054) or (UTI89_C1810).
- H+ + Glyceraldehyde 3-phosphate + Pyruvate -> CO2 + 1-deoxy-D-xylulose 5-phosphate in the cytosol. 1-deoxy-D-xylulose 5-phosphate synthase, encoded by UTI89_C0445.
- 1-deoxy-D-xylulose 5-phosphate + H+ + Nicotinamide adenine dinucleotide phosphate - reduced -> 2-C-methyl-D-erythritol 4-phosphate + Nicotinamide adenine dinucleotide phosphate in the cytosol. 1-deoxy-D-xylulose reductoisomerase, encoded by UTI89_C0188.
- 2-C-methyl-D-erythritol 4-phosphate + H+ + CTP -> 4-(cytidine 5'-diphospho)-2-C-methyl-D-erythritol + Diphosphate in the cytosol. 2-C-methyl-D-erythritol 4-phosphate cytidylyltransferase, encoded by UTI89_C3153.
- ATP + 4-(cytidine 5'-diphospho)-2-C-methyl-D-erythritol -> H+ + ADP + 2-phospho-4-(cytidine 5'-diphospho)-2-C-methyl-D-erythritol in the cytosol. 4-(cytidine 5'-diphospho)-2-C-methyl-D-erythritol kinase, encoded by UTI89_C1412.
- 2-phospho-4-(cytidine 5'-diphospho)-2-C-methyl-D-erythritol -> CMP + 2-C-methyl-D-erythritol 2,4-cyclodiphosphate in the cytosol. 2-C-methyl-D-erythritol 2,4-cyclodiphosphate synthase, encoded by UTI89_C3151.
- Nicotinamide adenine dinucleotide - reduced + 2-C-methyl-D-erythritol 2,4-cyclodiphosphate -> H2O + 1-hydroxy-2-methyl-2-(E)-butenyl 4-diphosphate + Nicotinamide adenine dinucleotide in the cytosol. 2C-methyl-D-erythritol 2,4 cyclodiphosphate dehydratase, encoded by UTI89_C2869.
- H+ + 1-hydroxy-2-methyl-2-(E)-butenyl 4-diphosphate + Nicotinamide adenine dinucleotide - reduced -> Dimethylallyl diphosphate + Nicotinamide adenine dinucleotide + H2O in the cytosol. 1-hydroxy-2-methyl-2-(E)-butenyl 4-diphosphate reductase (dmpp), encoded by UTI89_C0031.
- Isopentenyl diphosphate + Dimethylallyl diphosphate -> Geranyl diphosphate + Diphosphate in the cytosol. dimethylallyltranstransferase (EC 2.5.1.1), encoded by UTI89_C0446.
- Isopentenyl diphosphate + Geranyl diphosphate -> Farnesyl diphosphate + Diphosphate in the cytosol. geranyltranstransferase (EC 2.5.1.10), encoded by UTI89_C0446.
- Protoheme + Farnesyl diphosphate + H2O -> Heme O + Diphosphate in the cytosol. Heme O synthase, encoded by UTI89_C0453.
- 5 Isopentenyl diphosphate + Farnesyl diphosphate -> 5 Diphosphate + all-trans-Octaprenyl diphosphate in the cytosol. Octaprenyl pyrophosphate synthase, encoded by UTI89_C3655.
- H+ + 1,4-Dihydroxy-2-naphthoate + all-trans-Octaprenyl diphosphate -> CO2 + 2-Demethylmenaquinol 8 + Diphosphate in the cytosol. 1,4-dihydroxy-2-naphthoate octaprenyltransferase, encoded by UTI89_C4555.
- 2-Demethylmenaquinol 8 + S-Adenosyl-L-methionine -> H+ + S-Adenosyl-L-homocysteine + Menaquinol 8 in the cytosol. S-adenosylmethione:2-demthylmenaquinole methyltransferase (menaquinone 8), encoded by UTI89_C4467.
- all-trans-Octaprenyl diphosphate + 4-Hydroxybenzoate -> Diphosphate + 3-Octaprenyl-4-hydroxybenzoate in the cytosol. Hydroxybenzoate octaprenyltransferase, encoded by UTI89_C4649.
- H+ + 3-Octaprenyl-4-hydroxybenzoate -> CO2 + 2-Octaprenylphenol in the cytosol. Octaprenyl-hydroxybenzoate decarboxylase, encoded by (UTI89_C4475) or (UTI89_C2625).
- 0.5 O2 + 2-Octaprenylphenol -> 2-Octaprenyl-6-hydroxyphenol in the cytosol. 2-Octaprenylphenol hydroxylase, encoded by UTI89_C4469.
- 2-Octaprenyl-6-hydroxyphenol + S-Adenosyl-L-methionine -> S-Adenosyl-L-homocysteine + H+ + 2-Octaprenyl-6-methoxyphenol in the cytosol. 2-octaprenyl-6-hydroxyphenol methylase, encoded by UTI89_C2543.
- 0.5 O2 + 2-Octaprenyl-6-methoxyphenol -> 2-Octaprenyl-6-methoxy-1,4-benzoquinol in the cytosol. 2-octaprenyl-6-methoxyphenol hydroxylase, encoded by UTI89_C3327.
- 2-Octaprenyl-6-methoxy-1,4-benzoquinol + S-Adenosyl-L-methionine -> 2-Octaprenyl-3-methyl-6-methoxy- 1,4-benzoquinol + H+ + S-Adenosyl-L-homocysteine in the cytosol. 2-Octaprenyl-6-methoxy-benzoquinol methylase, encoded by UTI89_C4467.
- 2-Octaprenyl-3-methyl-6-methoxy- 1,4-benzoquinol + 0.5 O2 -> 2-Octaprenyl-3-methyl-5-hydroxy-6-methoxy-1,4-benzoquinol in the cytosol. 2-Octaprenyl-3-methyl-6-methoxy-1,4-benzoquinol hydroxylase, encoded by UTI89_C0671.
- S-Adenosyl-L-methionine + 2-Octaprenyl-3-methyl-5-hydroxy-6-methoxy-1,4-benzoquinol -> Ubiquinol-8 + S-Adenosyl-L-homocysteine + H+ in the cytosol. 3-Dimethylubiquinonol 3-methyltransferase, encoded by UTI89_C2543.
- 2-Octaprenyl-3-methyl-6-methoxy- 1,4-benzoquinol + 2 ATP + 3 H2O + Nicotinamide adenine dinucleotide -> Nicotinamide adenine dinucleotide - reduced + 2 Phosphate + 3 H+ + 2-Octaprenyl-3-methyl-5-hydroxy-6-methoxy-1,4-benzoquinol + 2 ADP in the cytosol. 2-Octaprenyl-3-methyl-6-methoxy-1,4-benzoquinol hydroxylase (anaerobic), encoded by NONE.
- 2 ATP + 3 H2O + Nicotinamide adenine dinucleotide + 2-Octaprenyl-6-methoxyphenol -> 2-Octaprenyl-6-methoxy-1,4-benzoquinol + Nicotinamide adenine dinucleotide - reduced + 2 Phosphate + 3 H+ + 2 ADP in the cytosol. 2-octaprenyl-6-methoxyphenol hydroxylase (anaerobic), encoded by NONE.
- 2 ATP + 3 H2O + 2-Octaprenylphenol + Nicotinamide adenine dinucleotide -> Nicotinamide adenine dinucleotide - reduced + 2 Phosphate + 3 H+ + 2 ADP + 2-Octaprenyl-6-hydroxyphenol in the cytosol. 2-Octaprenylphenol hydroxylase (anaerobic), encoded by NONE.
- 8 Isopentenyl diphosphate + Farnesyl diphosphate -> 8 Diphosphate + Undecaprenyl diphosphate in the cytosol. Undecaprenyl diphosphate synthase, encoded by UTI89_C0189.
- Isopentenyl diphosphate <-> Dimethylallyl diphosphate in the cytosol. isopentenyl-diphosphate D-isomerase (EC 5.3.3.2), encoded by UTI89_C3310.
- H+ + 1-hydroxy-2-methyl-2-(E)-butenyl 4-diphosphate + Nicotinamide adenine dinucleotide - reduced -> Nicotinamide adenine dinucleotide + Isopentenyl diphosphate + H2O in the cytosol. 1-hydroxy-2-methyl-2-(E)-butenyl 4-diphosphate reductase (ipdp), encoded by UTI89_C0031.
- 1-deoxy-D-xylulose 5-phosphate + O-Phospho-4-hydroxy-L-threonine + Nicotinamide adenine dinucleotide -> CO2 + Nicotinamide adenine dinucleotide - reduced + Phosphate + H+ + Pyridoxine 5'-phosphate + 2 H2O in the cytosol. Pyridoxine 5'-phosphate synthase, encoded by UTI89_C0059 and UTI89_C2929.
- Pyridoxine 5'-phosphate + Nicotinamide adenine dinucleotide -> H+ + Pyridoxal 5'-phosphate + Nicotinamide adenine dinucleotide - reduced in the cytosol. pyridoxine 5'-phosphate oxidase (anaerboic, encoded by NONE.
- D-Alanine + Pyridoxal 5'-phosphate -> Pyridoxamine 5'-phosphate + Pyruvate in the cytosol. D-alanine transaminase, encoded by (UTI89_C0881) or (UTI89_C2902).
- Pyridoxamine 5'-phosphate + H2O -> Phosphate + Pyridoxamine in the cytosol. hypothetical enyme, encoded by NONE.
- ATP + Pyridoxamine -> Pyridoxamine 5'-phosphate + H+ + ADP in the cytosol. pyridoxamine kinase (EC 2.7.1.35), encoded by UTI89_C2783.
- Pyridoxamine 5'-phosphate + O2 + H2O -> Hydrogen peroxide + Ammonium + Pyridoxal 5'-phosphate in the cytosol. pyridoxamine 5'-phosphate oxidase (EC 1.4.3.5), encoded by UTI89_C1846.
- L-Alanine + Pyridoxal 5'-phosphate -> Pyridoxamine 5'-phosphate + Pyruvate in the cytosol. alanine transaminase, encoded by (UTI89_C2902) or (UTI89_C0881).
- Pyridoxal 5'-phosphate + H2O -> Phosphate + Pyridoxal in the cytosol. Pyridoxal 5-phosphate phosphatase, encoded by UTI89_C0771.
- ATP + Pyridoxal -> H+ + ADP + Pyridoxal 5'-phosphate in the cytosol. pyridoxal kinase (EC 2.7.1.35), encoded by (UTI89_C2783) or (UTI89_C1843).
- O2 + Pyridoxine 5'-phosphate -> Hydrogen peroxide + Pyridoxal 5'-phosphate in the cytosol. pyridoxine 5'-phosphate oxidase (EC 1.4.3.5), encoded by UTI89_C1846.
- H2O + Pyridoxine 5'-phosphate -> Phosphate + Pyridoxine in the cytosol. Pyridoxine 5-phosphate phosphatase, encoded by NONE.
- ATP + Pyridoxine -> Pyridoxine 5'-phosphate + H+ + ADP in the cytosol. pyridoxine kinase (EC 2.7.1.35), encoded by UTI89_C2783.
- L-Cysteine + 1-deoxy-D-xylulose 5-phosphate + L-Tyrosine + ATP -> L-Alanine + H+ + H2O + 4-Hydroxy-benzyl alcohol + CO2 + AMP + Diphosphate + 4-Methyl-5-(2-phosphoethyl)-thiazole in the cytosol. thiazole phosphate synthesis, encoded by UTI89_C0448 and UTI89_C2886 and UTI89_C3860 and UTI89_C3861 and UTI89_C3862 and UTI89_C3863.
- 2-Methyl-4-amino-5-hydroxymethylpyrimidine diphosphate + 4-Methyl-5-(2-phosphoethyl)-thiazole + H+ -> Diphosphate + Thiamin monophosphate in the cytosol. thiamine-phosphate diphosphorylase (EC 2.5.1.3), encoded by UTI89_C3859.
- ATP + Thiamin monophosphate -> Thiamine diphosphate + ADP in the cytosol. thiamine-phosphate kinase (EC 2.7.4.16), encoded by UTI89_C0442.
- H+ + Thiamine diphosphate + 2-Oxoglutarate -> CO2 + Succinate semialdehyde-thiamin diphosphate anion in the cytosol. 2-oxoglutarate decarboxylase (EC 4.1.1.71), encoded by UTI89_C2581.
- Isochorismate + Succinate semialdehyde-thiamin diphosphate anion -> 2-Succinyl-6-hydroxy-2,4-cyclohexadiene-1-carboxylate + Thiamine diphosphate + Pyruvate in the cytosol. 2-succinyl-6-hydroxy-2,4-cyclohexadiene 1-carboxylate synthase, encoded by UTI89_C2581.
- 2-Succinyl-6-hydroxy-2,4-cyclohexadiene-1-carboxylate -> H2O + o-Succinylbenzoate in the cytosol. O-succinylbenzoate-CoA synthase, encoded by UTI89_C2576.
- Coenzyme A + ATP + o-Succinylbenzoate -> AMP + Diphosphate + O-Succinylbenzoyl-CoA in the cytosol. o-succinylbenzoate-CoA ligase (EC 6.2.1.26), encoded by UTI89_C2575.
- O-Succinylbenzoyl-CoA -> Coenzyme A + 1,4-Dihydroxy-2-naphthoate in the cytosol. naphthoate synthase (EC 4.1.3.36), encoded by UTI89_C2577.
- Thiamine diphosphate + H2O -> Phosphate + H+ + Thiamin monophosphate in the cytosol. thiamin pyrophosphatase (EC 3.6.1.15), encoded by UTI89_C1273.
- L-Alanine + H+ + Pimeloyl-CoA <-> CO2 + Coenzyme A + 8-Amino-7-oxononanoate in the cytosol. 8-amino-7-oxononanoate synthase (EC 2.3.1.47), encoded by UTI89_C0781.
- 8-Amino-7-oxononanoate + S-Adenosyl-L-methionine <-> 7,8-Diaminononanoate + S-Adenosyl-4-methylthio-2-oxobutanoate in the cytosol. adenosylmethionine-8-amino-7-oxononanoate transaminase (EC 2.6.1.62), encoded by UTI89_C0779.
- CO2 + 7,8-Diaminononanoate + ATP -> 3 H+ + Dethiobiotin + ADP + Phosphate in the cytosol. dethiobiotin synthase (EC 6.3.3.3), encoded by (UTI89_C0784) or (UTI89_C1797).
- Sulfur + Dethiobiotin + S-Adenosyl-L-methionine -> H+ + L-Methionine + Biotin + 5'-Deoxyadenosine in the cytosol. Biotin synthase (EC 2.8.1.6), encoded by UTI89_C0780.
- H2O + 5'-Deoxyadenosine -> 5'-deoxyribose + Adenine in the cytosol. 5'-deoxyadenosine nuclosidase, encoded by UTI89_C0175.
- L-Cysteine + ATP + L-Glutamate -> H+ + gamma-L-Glutamyl-L-cysteine + ADP + Phosphate in the cytosol. gamma-glutamylcysteine synthetase (EC 6.3.2.2), encoded by UTI89_C3086.
- Glycine + gamma-L-Glutamyl-L-cysteine + ATP -> Reduced glutathione + H+ + ADP + Phosphate in the cytosol. glutathione synthetase (EC 6.3.2.3), encoded by UTI89_C3372.
- Reduced glutathione + Formaldehyde <-> hydroxymethylglutathione in the cytosol. formaldehyde glutathione ligase (spontaneous), spontaneous (no gene).
- hydroxymethylglutathione + Nicotinamide adenine dinucleotide <-> S-Formylglutathione + H+ + Nicotinamide adenine dinucleotide - reduced in the cytosol. formaldehyde dehydrogenase, encoded by UTI89_C0378.
- S-Formylglutathione + H2O -> Reduced glutathione + Formate + H+ in the cytosol. S-Formylglutathione hydralase (EC 3.1.2.12), encoded by (UTI89_C2458) or (UTI89_C0377).
- 2 Reduced glutathione + Hydrogen peroxide -> 2 H2O + Oxidized glutathione in the cytosol. glutathione peroxidase, encoded by UTI89_C1922.
- Oxidized glutathione + H+ + Nicotinamide adenine dinucleotide phosphate - reduced <-> 2 Reduced glutathione + Nicotinamide adenine dinucleotide phosphate in the cytosol. glutathione oxidoreductase (EC 1.8.1.7), encoded by UTI89_C4057.
- tRNA (Glu) + L-Glutamate + ATP -> L-Glutamyl-tRNA(Glu) + AMP + Diphosphate in the cytosol. Glutamyl-tRNA synthetase (EC 6.1.1.17), encoded by UTI89_C2768.
- L-Glutamyl-tRNA(Glu) + H+ + Nicotinamide adenine dinucleotide phosphate - reduced -> tRNA (Glu) + Nicotinamide adenine dinucleotide phosphate + L-Glutamate 1-semialdehyde in the cytosol. glutamyl-tRNA reductase, encoded by UTI89_C1414.
- L-Glutamate 1-semialdehyde <-> 5-Amino-4-oxopentanoate in the cytosol. glutamate-1-semialdehyde aminotransferase (EC 5.4.3.8), encoded by UTI89_C0170.
- 2 5-Amino-4-oxopentanoate -> H+ + Porphobilinogen + 2 H2O in the cytosol. porphobilinogen synthase (EC 4.2.1.24), encoded by UTI89_C0390.
- H2O + 4 Porphobilinogen -> Hydroxymethylbilane + 4 Ammonium in the cytosol. hydroxymethylbilane synthase (EC 4.3.1.8), encoded by UTI89_C4403.
- Hydroxymethylbilane -> Uroporphyrinogen III + H2O in the cytosol. uroporphyrinogen-III synthase (EC 4.2.1.75), encoded by UTI89_C4402.
- Uroporphyrinogen III + 2 S-Adenosyl-L-methionine -> dihydrosirohydrochlorin + 2 S-Adenosyl-L-homocysteine + H+ in the cytosol. uroporphyrinogen methyltransferase (EC 2.1.1.107), encoded by (UTI89_C4401) or (UTI89_C3905).
- dihydrosirohydrochlorin + Nicotinamide adenine dinucleotide -> H+ + sirohydrochlorin + Nicotinamide adenine dinucleotide - reduced in the cytosol. sirohydrochlorin dehydrogenase (NAD), encoded by UTI89_C3905.
- sirohydrochlorin + Fe2+ -> Siroheme + 3 H+ in the cytosol. sirohydrochlorin ferrochetalase, encoded by UTI89_C3905.
- Uroporphyrinogen III + 4 H+ -> 4 CO2 + Coproporphyrinogen III in the cytosol. uroporphyrinogen decarboxylase (uroporphyrinogen III) (EC 4.1.1.37), encoded by UTI89_C3855.
- Coproporphyrinogen III + 2 H+ + O2 -> 2 CO2 + Protoporphyrinogen IX + 2 H2O in the cytosol. coproporphyrinogen oxidase (O2 required) (EC 1.3.3.3), encoded by UTI89_C2800.
- 1.5 O2 + Protoporphyrinogen IX -> 3 H2O + Protoporphyrin in the cytosol. protoporphyrinogen oxidase (aerobic) (EC 1.3.3.4), encoded by UTI89_C4483.
- Fe2+ + Protoporphyrin -> 2 H+ + Protoheme in the cytosol. Ferrochelatase (EC 4.99.1.1), encoded by UTI89_C0505.
- 3 Fumarate + Protoporphyrinogen IX -> Protoporphyrin + 3 Succinate in the cytosol. protoporphyrinogen oxidase (anaerobic) (EC 1.3.3.4), encoded by UTI89_C4483.
- Coproporphyrinogen III + 2 S-Adenosyl-L-methionine -> 2 CO2 + Protoporphyrinogen IX + 2 L-Methionine + 2 5'-Deoxyadenosine in the cytosol. Oxygen Independent coproporphyrinogen-III oxidase, encoded by UTI89_C4495.
- 2-Oxo-3-hydroxy-4-phosphobutanoate + L-Glutamate <-> O-Phospho-4-hydroxy-L-threonine + 2-Oxoglutarate in the cytosol. O-Phospho-4-hydroxy-L-threonine:2-oxoglutarate aminotransferase (EC 2.6.1.52), encoded by UTI89_C0985.
- H2O + O-Phospho-4-hydroxy-L-threonine -> Phosphate + 4-Hydroxy-L-threonine in the cytosol. 4-Hydroxy-L-threonine synthase, encoded by UTI89_C0004.
- H2O + Nicotinamide adenine dinucleotide + 5-amino-1-(5-phospho-D-ribosyl)imidazole -> 2 Formate + 4-Amino-2-methyl-5-phosphomethylpyrimidine + Nicotinamide adenine dinucleotide - reduced + 3 H+ in the cytosol. 4-amino-2-methyl-5-phosphomethylpyrimidine synthetase, encoded by UTI89_C3858.
- ATP + 4-Amino-2-methyl-5-phosphomethylpyrimidine -> ADP + 2-Methyl-4-amino-5-hydroxymethylpyrimidine diphosphate in the cytosol. phosphomethylpyrimidine kinase (EC 2.7.4.7), encoded by UTI89_C2404.
- 2-Methyl-4-amino-5-hydroxymethylpyrimidine diphosphate + H2O -> Phosphate + H+ + 4-Amino-2-methyl-5-phosphomethylpyrimidine in the cytosol. 2-Methyl-4-amino-5-hydroxymethylpyrimidine diphosphatase, encoded by (UTI89_C0476) or (UTI89_C1273).
- H+ + L-Aspartate -> beta-Alanine + CO2 in the cytosol. aspartate 1-decarboxylase (EC 4.1.1.11), encoded by UTI89_C0144.
- beta-Alanine + (R)-Pantoate + ATP -> AMP + H+ + (R)-Pantothenate + Diphosphate in the cytosol. pantothenate synthase (EC 6.3.2.1), encoded by UTI89_C0147.
- ATP + (R)-Pantothenate -> H+ + ADP + D-4'-Phosphopantothenate in the cytosol. pantothenate kinase (EC 2.7.1.33), encoded by UTI89_C3844.
- L-Cysteine + D-4'-Phosphopantothenate + CTP -> H+ + CMP + Diphosphate + N-((R)-4-Phosphopantothenoyl)-L-cysteine in the cytosol. phosphopantothenate-cysteine ligase (EC 6.3.2.5), encoded by UTI89_C4222.
- H+ + N-((R)-4-Phosphopantothenoyl)-L-cysteine -> CO2 + Pantetheine 4'-phosphate in the cytosol. phosphopantothenoylcysteine decarboxylase (EC 4.1.1.36), encoded by UTI89_C4222.
- ATP + H+ + Pantetheine 4'-phosphate -> Dephospho-CoA + Diphosphate in the cytosol. pantetheine-phosphate adenylyltransferase (EC 2.7.7.3), encoded by UTI89_C4217.
- ATP + Dephospho-CoA -> H+ + ADP + Coenzyme A in the cytosol. dephospho-CoA kinase (EC 2.7.1.24), encoded by UTI89_C0111.
- ATP + Dephospho-CoA -> Adenine + 2'-(5''-triphosphoribosyl)-3'-dephospho-CoA in the cytosol. triphosphoribosyl-dephospho-CoA synthase, encoded by UTI89_C0621.
- Ubiquinone-8 + L-Aspartate -> Ubiquinol-8 + H+ + Iminoaspartate in the cytosol. L-aspartate oxidase, encoded by UTI89_C2941.
- Dihydroxyacetone phosphate + Iminoaspartate -> Phosphate + 2 H2O + Quinolinate in the cytosol. quinolinate synthase, encoded by UTI89_C0754.
- 5-Phospho-alpha-D-ribose 1-diphosphate + 2 H+ + Quinolinate -> CO2 + Nicotinate D-ribonucleotide + Diphosphate in the cytosol. nicotinate-nucleotide diphosphorylase (carboxylating) (EC 2.4.2.19), encoded by UTI89_C0117.
- Nicotinate D-ribonucleotide + 5,6-Dimethylbenzimidazole -> Nicotinate + H+ + N1-(5-Phospho-alpha-D-ribosyl)-5,6-dimethylbenzimidazole in the cytosol. Nicotinate-nucleotide dimethylbenzimidazole phosphoribosyltransferase, encoded by UTI89_C2259.
- N1-(5-Phospho-alpha-D-ribosyl)-5,6-dimethylbenzimidazole + H2O -> Phosphate + N1-(alpha-D-ribosyl)-5,6-dimethylbenzimidazole in the cytosol. alpha-ribazole 5-phosphate phosphatase, encoded by UTI89_C0645.
- Adenosine-GDP-cobinamide + N1-(alpha-D-ribosyl)-5,6-dimethylbenzimidazole -> GMP + H+ + Adenosylcobalamin in the cytosol. Adenosylcobalamin 5'-phosphate synthase, encoded by UTI89_C2260.
- ATP + H+ + Cob(I)alamin <-> Inorganic triphosphate + Adenosylcobalamin in the cytosol. cob(I)alamin adenosyltransferase (EC 2.5.1.17), encoded by (UTI89_C1552) or (UTI89_C2815).
- ATP + H+ + Cobinamide <-> Inorganic triphosphate + Adenosyl cobinamide in the cytosol. Cobinamide adenyltransferase (EC 2.5.1.17), encoded by UTI89_C1552.
- ATP + Adenosyl cobinamide -> H+ + ADP + Adenosyl cobinamide phosphate in the cytosol. Adenosyl cobinamide kinase, encoded by UTI89_C2261.
- H+ + Adenosyl cobinamide phosphate + GTP -> Adenosine-GDP-cobinamide + Diphosphate in the cytosol. Adenosyl cobinamide phosphate guanyltransferase, encoded by UTI89_C2261.
- 5-Phospho-alpha-D-ribose 1-diphosphate + ATP + H2O + Nicotinate -> Nicotinate D-ribonucleotide + ADP + Diphosphate + Phosphate in the cytosol. nicotinic acid mononucleotide pyrophosphorylase (EC 2.4.2.11), encoded by UTI89_C1010.
- Menaquinone 8 + L-Aspartate -> Menaquinol 8 + H+ + Iminoaspartate in the cytosol. L-aspartate oxidase, encoded by UTI89_C2941.
- Fumarate + L-Aspartate -> H+ + Iminoaspartate + Succinate in the cytosol. L-aspartate oxidase, encoded by UTI89_C2941.
- O2 + L-Aspartate -> Hydrogen peroxide + H+ + Iminoaspartate in the cytosol. L-aspartate oxidase, encoded by UTI89_C2941.
- H+ + Nicotinamide adenine dinucleotide - reduced + d-biotin d-sulfoxide -> Biotin + Nicotinamide adenine dinucleotide + H2O in the cytosol. Biotin sulfoxide reductase, encoded by UTI89_C4130.
- H+ + Nicotinamide adenine dinucleotide phosphate - reduced + d-biotin d-sulfoxide -> Nicotinamide adenine dinucleotide phosphate + Biotin + H2O in the cytosol. Biotin sulfoxide reductase, encoded by UTI89_C4130.
- Coenzyme A + Unnamed5 + ATP -> AMP + Pimeloyl-CoA + Diphosphate in the cytosol. 6-carboxyhexanoate-CoA ligase, encoded by UTI89_C3945.
- chorismate -> Pyruvate + 4-Hydroxybenzoate in the cytosol. Chorismate pyruvate lyase, encoded by UTI89_C4648.
- D-Ribulose 5-phosphate -> Formate + 3,4-dihydroxy-2-butanone 4-phosphate + H+ in the cytosol. 3,4-Dihydroxy-2-butanone-4-phosphate synthase, encoded by UTI89_C3519.
- 3,4-dihydroxy-2-butanone 4-phosphate + 4-(1-D-Ribitylamino)-5-aminouracil -> Phosphate + 2 H2O + 6,7-Dimethyl-8-(1-D-ribityl)lumazine in the cytosol. riboflavin synthase (EC 2.5.1.9), encoded by UTI89_C1871.
- 2 6,7-Dimethyl-8-(1-D-ribityl)lumazine -> Riboflavin + 4-(1-D-Ribitylamino)-5-aminouracil in the cytosol. riboflavin synthase (EC 2.5.1.9), encoded by UTI89_C0440.
- Riboflavin + H+ + Nicotinamide adenine dinucleotide phosphate - reduced -> Reduced riboflavin + Nicotinamide adenine dinucleotide phosphate in the cytosol. flavin reductase (EC 1.5.1.30), encoded by (UTI89_C3162 and UTI89_C3163) or (UTI89_C4476).
- H+ + Riboflavin + Nicotinamide adenine dinucleotide - reduced -> Reduced riboflavin + Nicotinamide adenine dinucleotide in the cytosol. flavin reductase (NAD) (EC 1.5.1.30), encoded by UTI89_C4476.
- ATP + Riboflavin -> FMN + H+ + ADP in the cytosol. riboflavin kinase (EC 2.7.1.26), encoded by UTI89_C0027.
- ATP + FMN + H+ -> Flavin adenine dinucleotide oxidized + Diphosphate in the cytosol. FMN adenylyltransferase (EC 2.7.7.2), encoded by UTI89_C0027.
- FMN + H+ + Nicotinamide adenine dinucleotide - reduced -> Reduced FMN + Nicotinamide adenine dinucleotide in the cytosol. FMN reductase, encoded by (UTI89_C1016) or (UTI89_C4476).
- FMN + H+ + Nicotinamide adenine dinucleotide phosphate - reduced -> Reduced FMN + Nicotinamide adenine dinucleotide phosphate in the cytosol. FMN reductase, encoded by (UTI89_C1016) or (UTI89_C3162 and UTI89_C3163) or (UTI89_C4476).
- 2,3-dihydroxybenzoylserine + H2O -> L-Serine + 2,3-Dihydroxybenzoate in the cytosol. 2,3-dihydroxybenzoylserine hydrolase, encoded by NONE.
- 2,3-Dihydro-2,3-dihydroxybenzoate + Nicotinamide adenine dinucleotide <-> H+ + Nicotinamide adenine dinucleotide - reduced + 2,3-Dihydroxybenzoate in the cytosol. 2,3-dihydro-2,3-dihydroxybenzoate dehydrogenase (EC 1.3.1.28), encoded by UTI89_C0602.
- ATP + H+ + 2,3-Dihydroxybenzoate -> (2,3-Dihydroxybenzoyl)adenylate + Diphosphate in the cytosol. 2,3-dihydroxybenzoate adenylate synthase (EC 2.7.7.58), encoded by UTI89_C0600.
- 3 L-seryl-AMP + 3 (2,3-Dihydroxybenzoyl)adenylate -> 6 AMP + 9 H+ + Enterochelin in the cytosol. enterochelin synthase, encoded by UTI89_C0588.
- ATP + L-Serine + H+ <-> Diphosphate + L-seryl-AMP in the cytosol. (L-seryl)adenylate synthase, encoded by UTI89_C0592.
- ATP + 1-deoxy-D-xylulose -> 1-deoxy-D-xylulose 5-phosphate + H+ + ADP in the cytosol. 1-Deoxy-D-xylulose kinase, encoded by UTI89_C4144.
- Nicotinamide adenine dinucleotide + H2O + D-Erythrose 4-phosphate <-> 2 H+ + Nicotinamide adenine dinucleotide - reduced + 4-Phospho-D-erythronate in the cytosol. Erythrose 4-phosphate dehydrogenase, encoded by (UTI89_C3342) or (UTI89_C4287).
- 4-Phospho-D-erythronate + Nicotinamide adenine dinucleotide <-> 2-Oxo-3-hydroxy-4-phosphobutanoate + H+ + Nicotinamide adenine dinucleotide - reduced in the cytosol. Erythronate 4-phosphate (4per) dehydrogenase, encoded by UTI89_C2636.
- Flavin adenine dinucleotide oxidized + H+ + Nicotinamide adenine dinucleotide - reduced -> Flavin adenine dinucleotide reduced + Nicotinamide adenine dinucleotide in the cytosol. FAD reductase, encoded by UTI89_C4476.
- Flavin adenine dinucleotide oxidized + H+ + Nicotinamide adenine dinucleotide phosphate - reduced -> Flavin adenine dinucleotide reduced + Nicotinamide adenine dinucleotide phosphate in the cytosol. FAD reductase, encoded by UTI89_C3162 and UTI89_C3163.
- 2 Fe3+ + Flavin adenine dinucleotide reduced -> Flavin adenine dinucleotide oxidized + 2 H+ + 2 Fe2+ in the cytosol. Fe(III) reduction, encoded by UTI89_C4476.
- ATP + GDP -> AMP + H+ + Guanosine 3',5'-bis(diphosphate) in the cytosol. GDP diphosphokinase, encoded by (UTI89_C3191) or (UTI89_C4234).
- Guanosine 3',5'-bis(diphosphate) + H2O -> Diphosphate + GDP in the cytosol. guanosine-3',5'-bis(diphosphate) 3'-diphosphatase (EC 3.1.7.2), encoded by UTI89_C4234.
- Reduced glutathione + H2O -> Cys-Gly + L-Glutamate in the periplasm. glutathione hydralase (periplasmic), encoded by UTI89_C3989.
- H2O + GTP -> Formate + H+ + 2-Amino-4-hydroxy-6-(erythro-1,2,3-trihydroxypropyl)dihydropteridine triphosphate in the cytosol. GTP cyclohydrolase I (EC 3.5.4.16), encoded by UTI89_C2457.
- 2-Amino-4-hydroxy-6-(erythro-1,2,3-trihydroxypropyl)dihydropteridine triphosphate <-> dihydromonapterin-triphosphate in the cytosol. dihydroneopterin triphosphate 2'-epimerase, encoded by UTI89_C2617.
- 2-Amino-4-hydroxy-6-(erythro-1,2,3-trihydroxypropyl)dihydropteridine triphosphate + H2O -> H+ + Diphosphate + Dihydroneopterin monophosphate in the cytosol. Dihydroneopterin triphosphate pyrophosphatase, encoded by (UTI89_C2090) or (UTI89_C0108).
- H2O + Dihydroneopterin monophosphate -> Dihydroneopterin + Phosphate in the cytosol. Dihydroneopterin monophosphate dephosphorylase, encoded by NONE.
- Dihydroneopterin -> 6-hydroxymethyl dihydropterin + Glycolaldehyde in the cytosol. dihydroneopterin aldolase, encoded by UTI89_C3530.
- ATP + 6-hydroxymethyl dihydropterin -> 6-hydroxymethyl-dihydropterin pyrophosphate + H+ + AMP in the cytosol. 6-hydroxymethyl-dihydropterin pyrophosphokinase, encoded by UTI89_C0156.
- GTP + 3 H2O -> Formate + 2 H+ + 2,5-Diamino-6-(ribosylamino)-4-(3H)-pyrimidinone 5'-phosphate + Diphosphate in the cytosol. GTP cyclohydrolase II (25drapp), encoded by UTI89_C1562.
- H+ + H2O + 2,5-Diamino-6-(ribosylamino)-4-(3H)-pyrimidinone 5'-phosphate -> Ammonium + 5-Amino-6-(5'-phosphoribosylamino)uracil in the cytosol. diaminohydroxyphosphoribosylaminopryrimidine deaminase (25drapp) (EC 3.5.4.26), encoded by UTI89_C0439.
- 5-Amino-6-(5'-phosphoribosylamino)uracil + Nicotinamide adenine dinucleotide phosphate - reduced + H+ -> Nicotinamide adenine dinucleotide phosphate + 5-Amino-6-(5'-phosphoribitylamino)uracil in the cytosol. 5-amino-6-(5-phosphoribosylamino)uracil reductase (EC 1.1.1.193), encoded by UTI89_C0439.
- 5-Amino-6-(5'-phosphoribitylamino)uracil + H2O -> Phosphate + 4-(1-D-Ribitylamino)-5-aminouracil in the cytosol. pyrimidine phosphatase, encoded by NONE.
- ATP + GTP -> AMP + H+ + Guanosine 3'-diphosphate 5'-triphosphate in the cytosol. GTP diphosphokinase (EC 2.7.6.5), encoded by UTI89_C3191.
- Guanosine 3'-diphosphate 5'-triphosphate + H2O -> Phosphate + Guanosine 3',5'-bis(diphosphate) + H+ in the cytosol. guanosine-5'-triphosphate,3'-diphosphate diphosphatase (EC 3.6.1.40), encoded by UTI89_C4378.
- ATP + 4-Methyl-5-(2-hydroxyethyl)-thiazole -> ADP + H+ + 4-Methyl-5-(2-phosphoethyl)-thiazole in the cytosol. hydroxyethylthiazole kinase (EC 2.7.1.50), encoded by UTI89_C2406.
- ATP + 4-Amino-5-hydroxymethyl-2-methylpyrimidine -> 4-Amino-2-methyl-5-phosphomethylpyrimidine + H+ + ADP in the cytosol. hydroxymethylpyrimidine kinase (ATP) (EC 2.7.1.49), encoded by (UTI89_C2404) or (UTI89_C2783).
- chorismate <-> Isochorismate in the cytosol. isochorismate synthase (EC 5.4.99.6), encoded by UTI89_C2582.
- H2O + Isochorismate -> 2,3-Dihydro-2,3-dihydroxybenzoate + Pyruvate in the cytosol. isochorismatase (EC 3.3.2.1), encoded by UTI89_C0601.
- chorismate -> Isochorismate in the cytosol. Isochorismate Synthase, encoded by UTI89_C0599.
- 5,10-Methylenetetrahydrofolate + H2O + 3-Methyl-2-oxobutanoate -> 2-Dehydropantoate + 5,6,7,8-Tetrahydrofolate in the cytosol. 3-methyl-2-oxobutanoate hydroxymethyltransferase (EC 2.1.2.11), encoded by UTI89_C0148.
- 2-Dehydropantoate + Nicotinamide adenine dinucleotide phosphate - reduced + H+ -> Nicotinamide adenine dinucleotide phosphate + (R)-Pantoate in the cytosol. 2-dehydropantoate 2-reductase (EC 1.1.1.169), encoded by (UTI89_C0450) or (UTI89_C4375).
- Nicotinamide adenine dinucleotide + H2O -> AMP + 2 H+ + NMN in the cytosol. NAD diphosphatase (EC 3.6.1.22), encoded by (UTI89_C2776) or (UTI89_C3856).
- ATP + NMN + H+ -> Diphosphate + Nicotinamide adenine dinucleotide in the cytosol. nicotinamide-nucleotide adenylyltransferase (EC 2.7.7.1), encoded by (UTI89_C0646) or (UTI89_P024).
- NMN + H2O -> Ammonium + Nicotinate D-ribonucleotide in the cytosol. nicotinamide-nucleotide amidase (EC 3.5.1.42), encoded by NONE.
- NMN + H2O -> Nicotinamide + H+ + alpha-D-Ribose 5-phosphate in the cytosol. NMN nucleosidase (EC 3.2.2.14), encoded by NONE.
- Nicotinamide + H2O -> Nicotinate + Ammonium in the cytosol. nicotinamidase (EC 3.5.1.19), encoded by UTI89_C1982.
- ATP + Nicotinamide adenine dinucleotide -> H+ + ADP + Nicotinamide adenine dinucleotide phosphate in the cytosol. NAD kinase (EC 2.7.1.23), encoded by UTI89_C2982.
- H2O + Nicotinamide adenine dinucleotide -> ADPribose + Nicotinamide + H+ in the cytosol. NAD nucleosidase (EC 3.2.2.5), encoded by NONE.
- H2O + Nicotinamide adenine dinucleotide phosphate -> Phosphate + Nicotinamide adenine dinucleotide in the cytosol. NADP phosphatase, encoded by NONE.
- Ammonium + ATP + Deamino-NAD+ -> AMP + H+ + Nicotinamide adenine dinucleotide + Diphosphate in the cytosol. NAD synthase (nh3) (EC 6.3.1.5), encoded by UTI89_C1954.
- ATP + Thiamin -> H+ + ADP + Thiamin monophosphate in the cytosol. thiamine kinase (EC 2.7.1.89), encoded by UTI89_C1242.

Genes: UTI89_C0476, UTI89_C1273, UTI89_C0004, UTI89_C0175, UTI89_C2261, UTI89_C2928, UTI89_C4028, UTI89_C1232, UTI89_C2029, UTI89_C3895, UTI89_C2260, UTI89_C0881, UTI89_C2902, UTI89_C0779, UTI89_C4467, UTI89_C3858, UTI89_C0781, UTI89_C0439, UTI89_C0144, UTI89_C2941, UTI89_C4130, UTI89_C0780, UTI89_C1552, UTI89_C2815, UTI89_C1412, UTI89_C3945, UTI89_C4648, UTI89_C2800, UTI89_C4495, UTI89_C3519, UTI89_C0784, UTI89_C1797, UTI89_C0602, UTI89_C0600, NONE, UTI89_C0054, UTI89_C1810, UTI89_C2629, UTI89_C4555, UTI89_C3530, UTI89_C3644, UTI89_C2617, UTI89_C0446, UTI89_C0031, UTI89_C2543, UTI89_C2090, UTI89_C0108, UTI89_C0111, UTI89_C0450, UTI89_C4375, UTI89_C0188, UTI89_C0445, UTI89_C4144, UTI89_C3342, UTI89_C4287, UTI89_C0588, UTI89_C4476, UTI89_C3162, UTI89_C3163, UTI89_C0378, UTI89_C0505, UTI89_C0027, UTI89_C1016, UTI89_C0170, UTI89_C3191, UTI89_C4234, UTI89_C3086, UTI89_C1414, UTI89_C2768, UTI89_C1922, UTI89_C4057, UTI89_C3989, UTI89_C3372, UTI89_C2457, UTI89_C1562, UTI89_C4378, UTI89_C4649, UTI89_C0453, UTI89_C2406, UTI89_C4403, UTI89_C2404, UTI89_C2783, UTI89_C0156, UTI89_C2582, UTI89_C0599, UTI89_C0601, UTI89_C3310, UTI89_C2869, UTI89_C3151, UTI89_C3153, UTI89_C0148, UTI89_C2776, UTI89_C3856, UTI89_C2982, UTI89_C1954, UTI89_C1010, UTI89_C0646, UTI89_P024, UTI89_C1982, UTI89_C2259, UTI89_C0117, UTI89_C2577, UTI89_C3655, UTI89_C0985, UTI89_C0671, UTI89_C3327, UTI89_C4475, UTI89_C2625, UTI89_C4469, UTI89_C2581, UTI89_C0147, UTI89_C1846, UTI89_C0059, UTI89_C2929, UTI89_C2636, UTI89_C3844, UTI89_C0390, UTI89_C4222, UTI89_C4483, UTI89_C4217, UTI89_C1843, UTI89_C0771, UTI89_C0754, UTI89_C1871, UTI89_C0440, UTI89_C0645, UTI89_C0592, UTI89_C2458, UTI89_C0377, UTI89_C3905, UTI89_C2575, UTI89_C2576, UTI89_C0448, UTI89_C2886, UTI89_C3860, UTI89_C3861, UTI89_C3862, UTI89_C3863, UTI89_C1242, UTI89_C0442, UTI89_C3859, UTI89_C0621, UTI89_C0189, UTI89_C4401, UTI89_C4402, UTI89_C3855